One subsystem of 698959.3 (emmamglass/Gardnerella_Pangenome), a genome-scale metabolic model of Gardnerella pickettii 00703C2mash: 4 reactions and 3 genes.
The model file names no subsystems; reactions are grouped by the subsystem or pathway that their identifiers have in BiGG, VMH, KEGG or MetaCyc, so a group may be only a fragment of its pathway.
Gene identifiers with a prefix, such as gvh:HMPREF9231_0841, appear to be sequence matches in KEGG and can belong to other species.

- 2-Oxoglutarate + L-Valine <=> L-Glutamate + 3-Methyl-2-oxobutanoate in the cytosol. Valine Transaminase (EC 2.6.1.42, 2.6.1.6), encoded by gvh:HMPREF9231_0841.
- L-Isoleucine + 2-Oxoglutarate <=> 3MOP + L-Glutamate in the cytosol. Isoleucine Transaminase (EC 2.6.1.42), encoded by gvh:HMPREF9231_0841.
- L-Leucine + 2-Oxoglutarate <=> 4MOP + L-Glutamate in the cytosol. BRANCHED-CHAINAMINOTRANSFERLEU-RXN (EC 2.6.1.42, 2.6.1.6, 2.6.1.67), encoded by gvh:HMPREF9231_0841.
- ATP + Propionyl-CoA + H2CO3 => D-methylmalonyl-CoA + ADP + Phosphate + H+ in the cytosol. Propionyl-Coa Carboxylase (EC 6.4.1.3), encoded by gvh:HMPREF9231_0304 or gvg:HMPREF0421_21230.

Genes: gvh:HMPREF9231_0841, gvh:HMPREF9231_0304, gvg:HMPREF0421_21230

Subsystem: Valine, leucine and isoleucine degradation